One subsystem of bin16_IDBA_re-assembly_contigs.fa_assembly.RAST.mdl (vicru93/Community-scale-metabolic-modelling-in-AD), a genome-scale metabolic model of an organism or community that the file does not name: 10 reactions and 8 genes.
The model file names no subsystems; reactions are grouped by the subsystem or pathway that their identifiers have in BiGG, VMH, KEGG or MetaCyc, so a group may be only a fragment of its pathway.

reaction | equation | compartment | EC | gene rule | PMID
N-Succinyl-LL-2,6-diaminoheptanedioate amidohydrolase | H2O + N-Succinyl-L-2,6-diaminopimelate ⇌ Succinate + LL-2,6-Diaminopimelate | cytosol | 3.5.1.18 | bin16_IDBA_re-assembly_contigs.fa_assembly.RAST.CDS.777_mRNA and bin16_IDBA_re-assembly_contigs.fa_assembly.RAST.CDS.777 | -
N6-Acetyl-LL-2,6-diaminoheptanedioate amidohydrolase | H2O + N-acetyl-LL-2,6-diaminopimelate ⇌ Acetate + LL-2,6-Diaminopimelate | cytosol | 3.5.1.47 | bin16_IDBA_re-assembly_contigs.fa_assembly.RAST.CDS.361_mRNA and bin16_IDBA_re-assembly_contigs.fa_assembly.RAST.CDS.361 | -
LL-2,6-Diaminoheptanedioate 2-epimerase | LL-2,6-Diaminopimelate → meso-2,6-Diaminopimelate | cytosol | 5.1.1.7 | - | -
UDP-N-acetylmuramoyl-L-alanyl-D-glutamate:(L)-meso-2,6-diaminoheptanedioate gamma-ligase (ADP-forming) | ATP + meso-2,6-Diaminopimelate + UDP-N-acetylmuramoyl-L-alanyl-D-glutamate → ADP + Phosphate + H+ + UDP-N-acetylmuramoyl-L-alanyl-D-gamma-glutamyl-meso-2-6-diaminopimelate | cytosol | 6.3.2.13 | bin16_IDBA_re-assembly_contigs.fa_assembly.RAST.CDS.332 and bin16_IDBA_re-assembly_contigs.fa_assembly.RAST.CDS.332_mRNA | -
UDP-N-acetylmuramoyl-L-alanyl-D-glutamyl-meso-2,6-diaminoheptanedioate:D-alanyl-D-alanine ligase(ADP-forming) | ATP + Ala-Ala + UDP-N-acetylmuramoyl-L-alanyl-D-gamma-glutamyl-meso-2-6-diaminopimelate → ADP + Phosphate + H+ + UDP-N-acetylmuramoyl-L-alanyl-D-glutamyl-6-carboxy-L-lysyl-D-alanyl- D-alanine | cytosol | 6.3.2.10, 6.3.2.15 | bin16_IDBA_re-assembly_contigs.fa_assembly.RAST.CDS.223 and bin16_IDBA_re-assembly_contigs.fa_assembly.RAST.CDS.223_mRNA | -
meso-2,6-diaminoheptanedioate carboxy-lyase (L-lysine-forming) | H+ + meso-2,6-Diaminopimelate → CO2 + L-Lysine | cytosol | 4.1.1.20 | - | -
rxn03012 | L-2-Amino-6-oxopimelate → H2O + H+ + tetrahydrodipicolinate | cytosol | 3.5.99.- | - | -
Acetyl-CoA:L-2,3,4,5-tetrahydrodipicolinate N2-acetyltransferase | H2O + Acetyl-CoA + tetrahydrodipicolinate → CoA + L-2-Acetamido-6-oxopimelate | cytosol | 2.3.1.89 | - | -
Acetyl-L,L-diaminopimelate aminotransferase | L-2-Acetamido-6-oxopimelate + L-Glutamate → 2-Oxoglutarate + N-acetyl-LL-2,6-diaminopimelate | cytosol | 2.6.1.- | - | -
2,3,4,5-Tetrahydrodipicolinate:NADP+ oxidoreductase | NADPH + H+ + Dihydrodipicolinate → NADP + tetrahydrodipicolinate | cytosol | 1.3.1.26 | - | -

Genes: bin16_IDBA_re-assembly_contigs.fa_assembly.RAST.CDS.361_mRNA, bin16_IDBA_re-assembly_contigs.fa_assembly.RAST.CDS.361, bin16_IDBA_re-assembly_contigs.fa_assembly.RAST.CDS.332, bin16_IDBA_re-assembly_contigs.fa_assembly.RAST.CDS.332_mRNA, bin16_IDBA_re-assembly_contigs.fa_assembly.RAST.CDS.223, bin16_IDBA_re-assembly_contigs.fa_assembly.RAST.CDS.223_mRNA, bin16_IDBA_re-assembly_contigs.fa_assembly.RAST.CDS.777_mRNA, bin16_IDBA_re-assembly_contigs.fa_assembly.RAST.CDS.777

Subsystem: Lysine biosynthesis